One subsystem of Path2Models BMID000000140250, a genome-scale metabolic model of Bacillus anthracis str. Sterne: 4 reactions and 3 genes.
The model assigns no subsystems; reactions are grouped by the KEGG pathway of their KEGG reaction, so a group may be only a fragment of its pathway. Arrows are two-way because the pipeline did not curate directions.

1. octanoyl-[acp]:sulfur sulfurtransferase, EC 2.8.1.8
   2 5'-deoxyadenosine + 2 L-methionine zwitterion + Lipoyl-[acp] ⇌ 2 S-adenosyl-L-methionine + 2 a sulfur acceptor + octanoyl-[acyl-carrier protein]  (intracellular)
   Genes: BAS4840

2. protein N6-(octanoyl)lysine:sulfur sulfurtransferase, EC 2.8.1.8
   2 5'-deoxyadenosine + 2 L-methionine zwitterion + a [lipoyl-carrier protein] N6-lipoyl-L-lysine ⇌ 2 S-adenosyl-L-methionine + Protein N6-(octanoyl)lysine + 2 a sulfur acceptor  (intracellular)
   Genes: BAS4840

3. R07771, EC 2.7.7.63
   AMP + a [lipoyl-carrier protein] N6-lipoyl-L-lysine ⇌ lipoyl-AMP(1-) + apoprotein  (intracellular)
   Genes: BAS1017 or BAS4111

4. ATP:lipoate adenylyltransferase, EC 2.7.7.63
   H(+) + lipoate + ATP ⇌ diphosphate(3-) + lipoyl-AMP(1-)  (intracellular)
   Genes: BAS1017 or BAS4111

Subsystem: Lipoic acid metabolism